A KEGG organism pathway
Organism: Rhodococcus erythropolis BG43 (Prokaryotes > Bacteria > Actinomycetota > Rhodococcus)
Derived from the reference map by orthology, which does not show that the pathway is active here.
Only part of this genome's gene assignments is listed here.

Reaction sequence 1:
1. 3-Phospho-D-glycerate => 3-Phosphonooxypyruvate. 3-Phospho-D-glycerate + NAD+ <=> 3-Phosphonooxypyruvate + NADH + H+ (R01513, EC 1.1.1.95). Catalysed by D-3-phosphoglycerate dehydrogenase / 2-oxoglutarate reductase: XU06_11465.
2. 3-Phosphonooxypyruvate => O-Phospho-L-serine. O-Phospho-L-serine + 2-Oxoglutarate <=> 3-Phosphonooxypyruvate + L-Glutamate (R04173, EC 2.6.1.52). Catalysed by phosphoserine aminotransferase: XU06_21900.
3. O-Phospho-L-serine => L-Serine. O-Phospho-L-serine + H2O <=> L-Serine + Orthophosphate (R00582, EC 3.1.3.3). Catalysed by phosphoserine phosphatase: XU06_11250.

Reaction sequence 2:
1. 5-Amino-6-(1-D-ribitylamino)uracil => 5-Amino-5-(4-hydroxybenzyl)-6-(D-ribitylimino)-5,6-dihydrouracil. 5-Amino-6-(1-D-ribitylamino)uracil + L-Tyrosine + S-Adenosyl-L-methionine <=> 5-Amino-5-(4-hydroxybenzyl)-6-(D-ribitylimino)-5,6-dihydrouracil + Iminoglycine + L-Methionine + 5'-Deoxyadenosine (R12161, EC 2.5.1.147). Catalysed by FO synthase: fbiC (XU06_19700).
2. 5-Amino-5-(4-hydroxybenzyl)-6-(D-ribitylimino)-5,6-dihydrouracil => 7,8-Didemethyl-8-hydroxy-5-deazariboflavin. 5-Amino-5-(4-hydroxybenzyl)-6-(D-ribitylimino)-5,6-dihydrouracil + S-Adenosyl-L-methionine <=> 7,8-Didemethyl-8-hydroxy-5-deazariboflavin + Ammonia + L-Methionine + 5'-Deoxyadenosine (R12162, EC 4.3.1.32). Catalysed by FO synthase: fbiC.
3. New starting compound: (2S)-2-Phospholactate => (2S)-Lactyl-2-diphospho-5'-guanosine. (2S)-2-Phospholactate + GTP <=> (2S)-Lactyl-2-diphospho-5'-guanosine + Diphosphate (R09397, EC 2.7.7.68). Catalysed by 2-phospho-L-lactate/phosphoenolpyruvate guanylyltransferase: XU06_11540.
4. (2S)-Lactyl-2-diphospho-5'-guanosine + 7,8-Didemethyl-8-hydroxy-5-deazariboflavin => Coenzyme F420-0. 7,8-Didemethyl-8-hydroxy-5-deazariboflavin + (2S)-Lactyl-2-diphospho-5'-guanosine <=> Coenzyme F420-0 + GMP (R09398, EC 2.7.8.28). Catalysed by LPPG:FO 2-phospho-L-lactate transferase: XU06_10510.
5. Coenzyme F420-0 => Coenzyme F420-1. Coenzyme F420-0 + GTP + L-Glutamate <=> Coenzyme F420-1 + GDP + Orthophosphate (R09399, EC 6.3.2.31). Catalysed by dehydro coenzyme F420 reductase / coenzyme F420-0:L-glutamate ligase / coenzyme F420-1:gamma-L-glutamate ligase: XU06_10505.
6. Coenzyme F420-1 => Coenzyme F420. Coenzyme F420-1 + GTP + L-Glutamate <=> Coenzyme F420 + GDP + Orthophosphate (R09400, EC 6.3.2.34). Catalysed by dehydro coenzyme F420 reductase / coenzyme F420-0:L-glutamate ligase / coenzyme F420-1:gamma-L-glutamate ligase: XU06_10505.

Reaction sequence 3 (genes listed for only part of it):
1. Formaldehyde => Glycerone. Reaction R01440.
2. Glycerone => Glycerone phosphate. ATP + Glycerone <=> ADP + Glycerone phosphate (R01011, EC 2.7.1.29). Catalysed by triose/dihydroxyacetone kinase / FAD-AMP lyase (cyclizing): XU06_27095.
3. Glycerone phosphate <=> D-Fructose 1,6-bisphosphate. D-Fructose 1,6-bisphosphate <=> Glycerone phosphate + D-Glyceraldehyde 3-phosphate (R01068, EC 4.1.2.13). Catalysed by fructose-bisphosphate aldolase, class II: XU06_06920.
4. D-Fructose 1,6-bisphosphate => D-Fructose 6-phosphate. D-Fructose 1,6-bisphosphate + H2O <=> D-Fructose 6-phosphate + Orthophosphate (R00762, EC 3.1.3.11). Catalysed by fructose-1,6-bisphosphatase II: XU06_19990.

Further reactions:
Glycine => L-Serine. 5,10-Methylenetetrahydrofolate + Glycine + H2O <=> Tetrahydrofolate + L-Serine (R00945, EC 2.1.2.1). Catalysed by glycine hydroxymethyltransferase: XU06_18350, XU06_20050.
2-Phospho-D-glycerate <=> Phosphoenolpyruvate. 2-Phospho-D-glycerate <=> Phosphoenolpyruvate + H2O (R00658, EC 4.2.1.11). Catalysed by enolase 1/2/3: eno (XU06_20215).
Phosphoenolpyruvate => Oxaloacetate. Orthophosphate + Oxaloacetate <=> H2O + Phosphoenolpyruvate + CO2 (R00345, EC 4.1.1.31). Catalysed by phosphoenolpyruvate carboxylase: XU06_14105.
Oxaloacetate => (S)-Malate. (S)-Malate + NAD+ <=> Oxaloacetate + NADH + H+ (R00342, EC 1.1.1.37). Catalysed by malate dehydrogenase: XU06_13620.
Acetate <=> Acetyl phosphate. ATP + Acetate <=> ADP + Acetyl phosphate (R00315, EC 2.7.2.1). Catalysed by acetate kinase: XU06_07225.
Acetyl phosphate <=> Acetyl-CoA. Acetyl-CoA + Orthophosphate <=> CoA + Acetyl phosphate (R00230, EC 2.3.1.8). Catalysed by phosphate acetyltransferase: XU06_07220.
Acetate <=> Acetyl-CoA. ATP + Acetate + CoA <=> AMP + Diphosphate + Acetyl-CoA (R00235, EC 6.2.1.1). Catalysed by acetyl-CoA synthetase: XU06_02590, XU06_11915, XU06_27680.
(2R)-O-Phospho-3-sulfolactate => (2R)-3-Sulfolactate. (2R)-O-Phospho-3-sulfolactate + H2O <=> (2R)-3-Sulfolactate + Orthophosphate (R05789, EC 3.1.3.71). Catalysed by 2-phosphosulfolactate phosphatase: XU06_27275.
(2R)-3-Sulfolactate => 3-Sulfopyruvate. (2R)-3-Sulfolactate + NAD+ <=> 3-Sulfopyruvate + NADH + H+ (R07136, EC 1.1.1.37). Catalysed by malate dehydrogenase: XU06_13620.
D-Fructose 6-phosphate => D-Fructose 1,6-bisphosphate. ATP + D-Fructose 6-phosphate <=> ADP + D-Fructose 1,6-bisphosphate (R00756, EC 2.7.1.11). Catalysed by ATP-dependent phosphofructokinase / diphosphate-dependent phosphofructokinase: XU06_11410.
L-Serine => 5,10-Methylenetetrahydromethanopterin. L-Serine + 5,6,7,8-Tetrahydromethanopterin <=> 5,10-Methylenetetrahydromethanopterin + Glycine + H2O (R09099, EC 2.1.2.1). Catalysed by glycine hydroxymethyltransferase: XU06_18350, XU06_20050.
2-Phospho-D-glycerate <=> 3-Phospho-D-glycerate (R01518, EC 5.4.2.11, 5.4.2.12). Catalysed by 2,3-bisphosphoglycerate-dependent phosphoglycerate mutase: gpmA (XU06_07975); 2,3-bisphosphoglycerate-independent phosphoglycerate mutase: XU06_11045; 2,3-bisphosphoglycerate-dependent phosphoglycerate mutase: XU06_00325.
Phosphoenolpyruvate => Enolpyruvoyl-2-diphospho-5'-guanosine. Phosphoenolpyruvate + GTP <=> Enolpyruvoyl-2-diphospho-5'-guanosine + Diphosphate (R12646, EC 2.7.7.105). Catalysed by 2-phospho-L-lactate/phosphoenolpyruvate guanylyltransferase: XU06_11540.
Enolpyruvoyl-2-diphospho-5'-guanosine + 7,8-Didemethyl-8-hydroxy-5-deazariboflavin => Dehydro coenzyme F420-0. Enolpyruvoyl-2-diphospho-5'-guanosine + 7,8-Didemethyl-8-hydroxy-5-deazariboflavin <=> GMP + Dehydro coenzyme F420-0 (R12648, EC 2.7.8.28). Catalysed by LPPG:FO 2-phospho-L-lactate transferase: XU06_10510.
Dehydro coenzyme F420-0 => Coenzyme F420-0. Coenzyme F420-0 + FMN <=> Dehydro coenzyme F420-0 + Reduced FMN (R12720, EC 1.3.8.17). Catalysed by dehydro coenzyme F420 reductase / coenzyme F420-0:L-glutamate ligase / coenzyme F420-1:gamma-L-glutamate ligase: XU06_10505.
Methylamine => Formaldehyde. Methylamine + H2O + 2 Amicyanin <=> Formaldehyde + Ammonia + 2 Reduced amicyanin + 2 H+ (R00606, EC 1.4.9.1). Catalysed by methylamine dehydrogenase light chain: XU06_25810.
Formaldehyde => Formate + Methanol. 2 Formaldehyde + H2O <=> Formate + Methanol (R00614, EC 1.2.98.1). Catalysed by formaldehyde dismutase / methanol dehydrogenase: XU06_08765.
S-(Hydroxymethyl)glutathione => S-Formylglutathione. S-(Hydroxymethyl)glutathione + NAD+ <=> S-Formylglutathione + NADH + H+ (R06983, EC 1.1.1.284). Catalysed by S-(hydroxymethyl)glutathione dehydrogenase / alcohol dehydrogenase: XU06_17125.

The pathway described above: Methane metabolism - Rhodococcus erythropolis BG43
KEGG pathway reb00680
Class: Metabolism > Energy metabolism

Modules complete in this genome:
Serine biosynthesis, glycerate-3P => serine (M00020)
